BF (cumbof/muODE): TYR-DEG-4HPAC
Organism: an organism or community that the file does not name
18 reactions and 1 gene.

reaction | equation | compartment | EC | gene rule | PMID
rxn01564_c0: Tryptamine:oxygen oxidoreductase(deaminating)(flavin-containing) | H2O + O2 + Tryptamine → H2O2 + NH3 + Indoleacetaldehyde | cytosol | 1.4.3.4 | CR626927_1_1288 | -
rxn01715_c0: Tyramine:oxygen oxidoreductase(deaminating)(flavin-containing) | H2O + O2 + Tyramine → H2O2 + NH3 + 4-Hydroxyphenylacetaldehyde | cytosol | 1.4.3.4 | CR626927_1_1288 | -
rxn01833_c0: Aminoacetone:oxygen oxidoreductase(deaminating)(flavin-containing) | H2O + O2 + Aminoacetone → H2O2 + NH3 + 2-Oxopropanal | cytosol | 1.4.3.4 | CR626927_1_1288 | -
rxn01836_c0: 4-[(1R)-2-Amino-1-hydroxyethyl]-1,2-benzenediol:oxygen oxidoreductase(deaminating)(flavin-containing) | H2O + O2 + Arterenol → H2O2 + NH3 + 3,4-Dihydroxymandelaldehyde | cytosol | 1.4.3.4 | CR626927_1_1288 | -
rxn01903_c0: Phenethylamine:oxygen oxidoreductase (deaminating) | H2O + O2 + Phenethylamine → H2O2 + NH3 + alpha-Tolualdehyde | cytosol | 1.4.3.4 | CR626927_1_1288 | -
rxn02081_c0: 5-Hydroxytryptamine:oxygen oxidoreductase(deaminating)(flavin-containing) | H2O + O2 + Serotonin → H2O2 + NH3 + 5-Hydroxyindoleacetaldehyde | cytosol | 1.4.3.4 | CR626927_1_1288 | -
rxn02087_c0: 4-[(1R)-1-Hydroxy-2-(methylamino)ethyl]-1,2-benzenediol:oxygen oxidoreductase(deaminating)(flavin-containing) | H2O + O2 + L-Adrenaline → H2O2 + 3,4-Dihydroxymandelaldehyde + Methanamine | cytosol | 1.4.3.4 | CR626927_1_1288 | -
rxn02826_c0: N-Acetylputrescine:oxygen oxidoreductase(deaminating)(flavin-containing) | H2O + O2 + N-Acetylputrescine → H2O2 + NH3 + N4-Acetylaminobutanal | cytosol | 1.4.3.4 | CR626927_1_1288 | -
rxn02993_c0: 4-(2-Aminoethyl)-1,2-benzenediol:oxygen oxidoreductase(deaminating)(flavin-containing) | H2O + O2 + Dopamine → H2O2 + NH3 + Protocatechuatealdehyde | cytosol | 1.4.3.4 | CR626927_1_1288 | -
rxn03195_c0: N-Methylhistamine:oxygen oxidoreductase (deaminating) (copper-containing) | H2O + O2 + 3-Methylhistamine → H2O2 + NH3 + Methylimidazoleacetaldehyde | cytosol | 1.4.3.4 | CR626927_1_1288 | -
rxn03342_c0: 3-Methoxytyramine:oxygen oxidoreductase (deaminating) (copper-containing) | H2O + O2 + 3-Methoxytyramine → H2O2 + NH3 + 3-Methoxy-4-hydroxyphenylacetaldehyde | cytosol | 1.4.3.4 | CR626927_1_1288 | -
rxn03345_c0: L-Normetanephrine:oxygen oxidoreductase (deaminating) (copper-containing) | H2O + O2 + L-Normetanephrine → H2O2 + NH3 + 3-Methoxy-4-hydroxyphenylglycolaldehyde | cytosol | 1.4.3.4 | CR626927_1_1288 | -
rxn03346_c0: L-Metanephrine:oxygen oxidoreductase (deaminating) (flavin-containing) | H2O + O2 + L-Metanephrine → H2O2 + Methanamine + 3-Methoxy-4-hydroxyphenylglycolaldehyde | cytosol | 1.4.3.4 | CR626927_1_1288 | -
rxn03358_c0: 3-Hydroxykynurenamine:oxygen oxidoreductase(deaminating)(flavin-containing) | O2 + 3-Hydroxykynurenamine → H2O2 + NH3 + Quinoline-4,8-diol | cytosol | 1.4.3.4 | CR626927_1_1288 | -
rxn03359_c0: 5-Hydroxykynurenamine:oxygen oxidoreductase(deaminating)(flavin-containing) | O2 + 5-Hydroxykynurenamine → H2O2 + NH3 + Quinoline-4,6-diol | cytosol | 1.4.3.4 | CR626927_1_1288 | -
rxn11875_c0: didemethylcitalopram:oxygen oxidoreductase(deaminating)(flavin-containing) | H2O + O2 + Didemethylcitalopram → H2O2 + NH3 + Citalopram aldehyde | cytosol | 1.4.3.4 | CR626927_1_1288 | -
rxn12038_c0: Citalopram:oxygen oxidoreductase(deaminating)(flavin-containing) | H2O + O2 + Citalopram → H2O2 + Citalopram aldehyde + (CH3)2NH | cytosol | 1.4.3.4 | CR626927_1_1288 | -
rxn12039_c0: Demethylcitalopram:oxygen oxidoreductase(deaminating)(flavin-containing) | H2O + O2 + Demethylcitalopram → H2O2 + Methanamine + Citalopram aldehyde | cytosol | 1.4.3.4 | CR626927_1_1288 | -